One subsystem of 28188.26 (emmamglass/Bacterial_Pathogens_GENRE_Database), a genome-scale metabolic model of Capnocytophaga canimorsus: 3 reactions and 2 genes.
The model file names no subsystems; reactions are grouped by the subsystem or pathway that their identifiers have in BiGG, VMH, KEGG or MetaCyc, so a group may be only a fragment of its pathway.
Gene identifiers with a prefix, such as ccm:Ccan_17890, appear to be sequence matches in KEGG and can belong to other species.

reaction | equation | compartment | EC | gene rule | PMID
Phosphatidylcholine 2-acylhydrolase | Lecithin + H2O ⇌ Arachidonate + 2-Lysolecithin | cytosol | 3.1.1.4 | ccm:Ccan_17890 | -
Glutathione: 15-HPETE oxidoreductase | 2 GSH + 15(S)-HPETE → Oxidized glutathione + 15(S)-HETE + H2O | cytosol | 1.11.1.9 | ccyn:CGC48_03060 | -
Glutathione: 5-HPETE oxidoreductase | 5(S)-HPETE + 2 GSH → 5-HETE + H2O + Oxidized glutathione | cytosol | 1.11.1.9 | ccyn:CGC48_03060 | -

Subsystem: Arachidonic acid metabolism